# Cardiolipin Biosynthesis CL(i-13:0/i-24:0/i-15:0/i-21:0) (SMP0060678, PW061628)

Organism: Homo sapiens
Category: Disease

## Description
Cardiolipin (CL) is an important component of the inner mitochondrial membrane where it constitutes about 20% of the total lipid composition. It is essential for the optimal function of numerous enzymes that are involved in mitochondrial energy metabolism. (Wikipedia) Cardiolipin biosynthesis occurs mainly in the mitochondria, but there also exists an alternative synthesis route for CDP-diacylglycerol that takes place in the endoplasmic reticulum. This second route may supplement this pathway. All membrane-localized enzymes are coloured dark green in the image. First, dihydroxyacetone phosphate (or glycerone phosphate) from glycolysis is used by the cytosolic enzyme glycerol-3-phosphate dehydrogenase [NAD(+)] to synthesize sn-glycerol 3-phosphate. Second, the mitochondrial outer membrane enzyme glycerol-3-phosphate acyltransferase esterifies an acyl-group to the sn-1 position of sn-glycerol 3-phosphate to form 1-acyl-sn-glycerol 3-phosphate (lysophosphatidic acid or LPA). Third, the enzyme 1-acyl-sn-glycerol-3-phosphate acyltransferase converts LPA into phosphatidic acid (PA or 1,2-diacyl-sn-glycerol 3-phosphate) by esterifying an acyl-group to the sn-2 position of the glycerol backbone. PA is then transferred to the inner mitochondrial membrane to continue cardiolipin synthesis. Fourth, magnesium-dependent phosphatidate cytidylyltransferase catalyzes the conversion of PA into CDP-diacylglycerol. Fifth, CDP-diacylglycerol--glycerol-3-phosphate 3-phosphatidyltransferase synthesizes phosphatidylglycerophosphate (PGP). Sixth, phosphatidylglycerophosphatase and protein-tyrosine phosphatase dephosphorylates PGP to form phosphatidylglycerol (PG). Last, cardiolipin synthase catalyzes the synthesis of cardiolipin by transferring a phosphatidyl group from a second CDP-diacylglycerol to PG. It requires a divalent metal cation cofactor. Newly synthesized cardiolipins undergo remodeling, a process carried out by the enzyme tafazzin. A mutated tafazzin gene disrupts this post-synthetic remodeling and causes Barth syndrome (BTHS), an X-linked human disease (PMID: 16973164). BTHS patients seem to lack acyl specificity and consequently, many potential cardiolipin species can exist (PMID: 16226238).

## Proteins
Phosphatidate cytidylyltransferase 2 (CDS2, O95674); Cardiolipin synthase (CRLS1, Q9UJA2); CDP-diacylglycerol--glycerol-3-phosphate 3-phosphatidyltransferase, mitochondrial (PGS1, Q32NB8); Glycerol-3-phosphate acyltransferase 1, mitochondrial (GPAM, Q9HCL2); Glycerol-3-phosphate dehydrogenase [NAD(+)], cytoplasmic (GPD1, P21695); Phosphatidylglycerophosphatase and protein-tyrosine phosphatase 1 (PTPMT1, Q8WUK0); 1-acyl-sn-glycerol-3-phosphate acyltransferase epsilon (AGPAT5, Q9NUQ2)

## Metabolites
CDP-DG(i-13:0/i-24:0); CDP-DG(i-15:0/i-21:0); CL(i-13:0/i-24:0/i-15:0/i-21:0); Coenzyme A; Cytidine monophosphate; Cytidine triphosphate; Dihydroxyacetone phosphate; Glycerol 3-phosphate; Hydrogen Ion; Isotetracosanoyl-CoA; Isotridecanoyl-CoA; LPA(i-13:0/0:0); NAD; NADH; PA(i-13:0/i-24:0); PG(i-13:0/i-24:0); PGP(i-13:0/i-24:0); Phosphate; Pyrophosphate; Water

## Reactions
1. NADH + Dihydroxyacetone phosphate + Hydrogen Ion => NAD + Glycerol 3-phosphate; enzyme: Glycerol-3-phosphate dehydrogenase [NAD(+)], cytoplasmic (GPD1)
2. Isotridecanoyl-CoA + Glycerol 3-phosphate => Coenzyme A + LPA(i-13:0/0:0); enzyme: Glycerol-3-phosphate acyltransferase 1, mitochondrial (GPAM)
3. Isotetracosanoyl-CoA + LPA(i-13:0/0:0) => Coenzyme A + PA(i-13:0/i-24:0); enzyme: 1-acyl-sn-glycerol-3-phosphate acyltransferase epsilon (AGPAT5)
4. Cytidine triphosphate + PA(i-13:0/i-24:0) => CDP-DG(i-13:0/i-24:0) + Pyrophosphate; enzyme: Phosphatidate cytidylyltransferase 2 (CDS2); EC 2.7.7.41
5. CDP-DG(i-13:0/i-24:0) + Glycerol 3-phosphate => Cytidine monophosphate + PGP(i-13:0/i-24:0); enzyme: CDP-diacylglycerol--glycerol-3-phosphate 3-phosphatidyltransferase, mitochondrial (PGS1); EC 2.7.8.5
6. Water + PGP(i-13:0/i-24:0) => PG(i-13:0/i-24:0) + Phosphate; enzyme: Phosphatidylglycerophosphatase and protein-tyrosine phosphatase 1 (PTPMT1)
7. CDP-DG(i-15:0/i-21:0) + PG(i-13:0/i-24:0) => Cytidine monophosphate + CL(i-13:0/i-24:0/i-15:0/i-21:0); enzyme: Cardiolipin synthase (CRLS1)

## Linked pathways
Glycolysis via Dihydroxyacetone phosphate

## References
PMID 16678169, PMID 21173190, PMID 22409430, PMID 18238778, PMID 16460752, PMID 24549054, PMID 7772607, PMID 14702039, PMID 17974005